SRR9206203.asm1 (Gibbons-Lab/2021_microbiome_course_data): Glycine, serine and threonine metabolism
Organism: an organism or community that the file does not name
7 reactions and 9 genes.
The model file names no subsystems; reactions are grouped by the subsystem or pathway that their identifiers have in BiGG, VMH, KEGG or MetaCyc, so a group may be only a fragment of its pathway.

- Choline + Nicotinamide adenine dinucleotide phosphate => Betaine aldehyde + H+ + Nicotinamide adenine dinucleotide phosphate - reduced in the cytosol. CHOLD3, encoded by k141_26_109.
- Betaine aldehyde + H2O + Nicotinamide adenine dinucleotide => Glycine betaine + 2 H+ + Nicotinamide adenine dinucleotide - reduced in the cytosol. Betaine-aldehyde dehydrogenase (EC 1.2.1.8), no gene assigned.
- Glycine + H+ + Lipoylprotein S2X => S Aminomethyldihydrolipoylprotein CH6NS2X + CO2 in the cytosol. Glycine-cleavage complex (EC 1.4.4.2), encoded by k141_16_129 or (k141_16_129 and k141_513_6) or (k141_148_4 and k141_16_129 and k141_441_27).
- 2-Oxobutanoate + Coenzyme A + Nicotinamide adenine dinucleotide => CO2 + Nicotinamide adenine dinucleotide - reduced + Propanoyl-CoA in the cytosol. 2-Oxobutanoate dehydrogenase, cytosolic, encoded by (k141_149_29 and k141_373_31) or (k141_149_29 and k141_441_27).
- L-Serine => 2-aminoprop-2-enoate + H2O + H+ in the cytosol. SERDA, encoded by k141_146_20.
- 2-aminoprop-2-enoate + H2O + H+ => Ammonium + Pyruvate in the cytosol. APDH, no gene assigned.
- L-Serine <=> D-Serine in the cytosol. Serine racemase (EC 5.1.1.10, 5.1.1.18), encoded by k141_472_40.

Genes: k141_26_109, k141_16_129, k141_513_6, k141_148_4, k141_441_27, k141_149_29, k141_373_31, k141_146_20, k141_472_40